EMBL GEMs Hungatella hathewayi DSM 13479: Redox Metabolism
Organism: Hungatella hathewayi DSM 13479
3 reactions and 2 genes.
The model file names no subsystems; reactions are grouped by the subsystem or pathway that their identifiers have in BiGG, VMH, KEGG or MetaCyc, so a group may be only a fragment of its pathway.

- Formaldehyde + H2O + NAD+ → Formate + 2 H+ + NADH in the cytosol. Aldehyde dehydrogenase  formaldehyde  NAD (EC 1.2.1.46), encoded by NQ487_RS07520 [WP_006772359_1] or WP_006773213.1.
- NADP+ + 2 Mycothiol (reduced) ⇌ H+ + NADPH + Mycothiol (oxidized - dimer) in the cytosol. MYCTR, no gene assigned.
- Oxidized glutathione + 2 Mycothiol (reduced) ⇌ 2 Reduced glutathione + Mycothiol (oxidized - dimer) in the cytosol. MYCTR2, no gene assigned.